KBase model GCF_000008765.1, a genome-scale metabolic model of Clostridium acetobutylicum ATCC 824: subsystems with one or two reactions
The model file names no subsystems; reactions are grouped by the subsystem or pathway that their identifiers have in BiGG, VMH, KEGG or MetaCyc, so a group may be only a fragment of its pathway.

Biosynthesis of siderophore group nonribosomal peptides
1. Isochorismate pyruvate-hydrolase, EC 3.3.2.1
   H2O + Isochorismate -> Pyruvate + 2,3-Dihydroxy-2,3-dihydrobenzoate  (cytosol)
   Genes: CA_C3465
2. isochorismate pyruvate-lyase (salicylate-forming), EC 4.2.99.21
   Isochorismate -> Pyruvate + SALC  (cytosol)
   Genes: CA_C2900 and CA_C0699

Benzoate degradation
1. (S)-3-Hydroxybutanoyl-CoA:NADP+ oxidoreductase, EC 1.1.1.157
   NADP + (S)-3-Hydroxybutyryl-CoA <-> NADPH + H+ + Acetoacetyl-CoA  (cytosol)
   Genes: CA_C2708

Cysteine Metabolism
1. Sulfate adenyltransferase
   H2O + ATP + GTP + Sulfate <-> Phosphate + PPi + GDP + H+ + APS  (cytosol)
   Genes: CA_C0110 and CA_C0109
2. O3-acetyl-L-serine:thiosulfate 2-amino-2-carboxyethyltransferase (reducing, L-cysteine-forming), EC 2.5.1.47, 2.5.1.49
   H2S2O3 + O-Acetyl-L-serine + trdrd -> Acetate + H+ + Sulfite + L-Cysteine + trdox  (cytosol)
   Genes: CA_C2235

S-adenosyl-L-methionine cycle I
1. S-ribosylhomocysteine lyase, EC 4.4.1.21
   S-Ribosylhomocysteine -> Homocysteine + 4-5-dihydroxy-2-3-pentanedione  (cytosol)
   Genes: CA_C2942

(aminomethyl)phosphonate degradation
1. diphosphate phosphohydrolase, EC 3.6.1.1
   H2O + PPi -> 2 Phosphate + H+  (cytosol)
   Genes: CA_C2138 or CA_P0096

Methionine Metabolism
1. L-Serine hydro-lyase (adding homocysteine), EC 4.2.1.22
   L-Serine + Homocysteine <-> H2O + Cystathionine  (cytosol)
   Genes: CA_C0931

Taurine and hypotaurine metabolism
1. ATP:acetate phosphotransferase, EC 2.7.2.1, 2.7.2.15
   ATP + Acetate <-> ADP + Acetylphosphate  (cytosol)
   Genes: CA_C1743
2. acetyl-CoA:phosphate acetyltransferase, EC 2.3.1.8
   Phosphate + Acetyl-CoA <-> CoA + Acetylphosphate  (cytosol)
   Genes: CA_C1742

Transport, Vacuolar
1. H2Ot5
   H2O [cytosol] -> H2O [extracellular space]
2. GLUt2
   L-Glutamate [extracellular space] + H+ [extracellular space] <-> L-Glutamate [cytosol] + H+ [cytosol]
   Genes: CA_C1783

Purine and Pyrimidine Biosynthesis
1. dihydroorotic acid (menaquinone-8), EC 1.3.3.1
   S-Dihydroorotate + Menaquinone 8 -> Orotate + Menaquinol 8  (cytosol)
   Genes: CA_C2650 and CA_C2651

poly(ribitol phosphate) wall teichoic acid biosynthesis I (B. subtilis)
1. UDP-N-acetyl-D-mannosamine:N-acetyl-beta-D-glucosaminyldiphosphoundecaprenol beta-1,4-N-acetylmannosaminyltransferase, EC 2.4.1.187
   UDP-N-acetyl-D-mannosamine + Undecaprenyl diphospho N-acetyl-glucosamine <-> UDP + N-Acetyl-beta-D-mannosaminyl-1,4-N-acetyl-D- glucosaminyldiphosphoundecaprenol  (cytosol)
   Genes: CA_C2317

Sulfur metabolism
1. AMP,sulfite:acceptor oxidoreductase (adenosine-5'-phosphosulfate-forming), EC 1.8.99.2
   APS + FADH2 -> FAD + AMP + 2 H+ + Sulfite  (cytosol)
   Genes: CA_C0104 and CA_C0105

glycerol degradation I
1. glycerol transport in/out via diffusion reversible
   Glycerol [cytosol] <-> Glycerol [extracellular space]
   Genes: CA_C1319 and CA_C0770

superpathway of phospholipid biosynthesis I (bacteria)
1. acyl-CoA:sn-glycerol-3-phosphate 1-O-acyltransferase, EC 2.3.1.15
   Glycerol-3-phosphate + strcoa -> CoA + 1-octadecanoyl-sn-glycerol 3-phosphate  (cytosol)
   Genes: CA_C1746 and CA_C2500

Aminobenzoate degradation
1. Acylamide aminohydrolase, EC 3.5.1.4
   H2O + Benzamide -> NH3 + Benzoate  (cytosol)
   Genes: CA_C1665

Lipopolysaccharide biosynthesis
1. D-glycero-beta-D-manno-heptose 1,7-bisphosphate 7-phosphohydrolase, EC 3.1.3.82
   H2O + D-Glycero-D-manno-heptose1-7-bisphosphate -> Phosphate + D-Glycero-D-manno-heptose1-phosphate  (cytosol)
   Genes: CA_C3053

Naphthalene degradation
1. rxn04712, EC 4.1.99.-
   Fumarate + 2-Methylnaphthalene -> Naphthyl-2-methyl-succinic acid  (cytosol)
   Genes: CA_C2900 and CA_C0699

superoxide radicals degradation
1. Superoxide:superoxide oxidoreductase, EC 1.15.1.1
   2 H+ + 2 O2- -> O2 + H2O2  (cytosol)
   Genes: CA_C2567 or CA_C1363 or CA_C2567

superpathway of chorismate metabolism
1. GTP 7,8-8,9-dihydrolase, EC 3.5.4.16
   H2O + GTP -> Formate + H+ + 7,8-Dihydroneopterin 3'-triphosphate  (cytosol)
   Genes: CA_C3626
2. 1,4-dihydroxy-2-naphthoate octaprenyltransferase, EC 2.5.1.74
   1-4-Dihydroxy-2-naphthoate + Farnesylfarnesylgeraniol -> CO2 + PPi + 2-Demethylmenaquinol 8  (cytosol)

Oxidoreduction of electron transfer metabolites
1. NADH dehydrogenase (ubiquinone-8 & 3.5 protons), EC 1.6.5.3
   NADH [cytosol] + 4.5 H+ [cytosol] + Ubiquinone-8 [cytosol] <-> NAD [cytosol] + 3.5 H+ [extracellular space] + Ubiquinol-8 [cytosol]
   Genes: CA_C0196

rubber biosynthesis
1. Farnesyl diphosphate:Isopentenyl diphosphate farnesyl cistransferase, EC 2.5.1.-
   Isopentenyldiphosphate + Farnesyldiphosphate -> PPi + H+ + trans,trans,cis-Geranylgeranyl diphosphate  (cytosol)
   Genes: CA_C1432 and CA_C1791

formaldehyde oxidation II (glutathione-dependent)
1. S-(hydroxymethyl)glutathione:NADP+ oxidoreductase, EC 1.1.1.284
   NADP + S-(Hydroxymethyl)glutathione <-> NADPH + H+ + S-Formylglutathione  (cytosol)
   Genes: CA_C3375

molybdenum cofactor biosynthesis
1. ATP phosphohydrolase (molybdate-importing), EC 3.6.3.29, 3.A.1.8.-
   H2O [cytosol] + ATP [cytosol] + Molybdate [extracellular space] -> ADP [cytosol] + Phosphate [cytosol] + H+ [cytosol] + Molybdate [cytosol]
   Genes: CA_C0252

ATP biosynthesis
1. F(1)-ATPase, EC 3.6.3.14, 7.1.2.2
   ADP [cytosol] + Phosphate [cytosol] + 4 H+ [extracellular space] <-> H2O [cytosol] + ATP [cytosol] + 3 H+ [cytosol]
   Genes: CA_C2864 and CA_C2865 and CA_C2866 and CA_C2867 and CA_C2868 and CA_C2872

Biotin metabolism
1. S-Adenosyl-L-methionine:8-amino-7-oxononanoate aminotransferase, EC 2.6.1.62
   S-Adenosyl-L-methionine + 8-Amino-7-oxononanoate <-> 7-8-Diaminononanoate + S-Adenosyl-4-methylthio-2-oxobutanoate  (cytosol)
   Genes: CA_C1362
2. 7,8-Diaminononanoate:carbon-dioxide cyclo-ligase, EC 6.3.3.3
   ATP + CO2 + 7-8-Diaminononanoate -> ADP + Phosphate + 3 H+ + Dethiobiotin  (cytosol)
   Genes: CA_C1361

Carbohydrates and related molecules
1. 6-phospho-beta-glucosidase
   H2O + Salicin-6P -> D-glucose-6-phosphate + Saligenin  (cytosol)
   Genes: CA_P0010 and CA_C1084 and CA_C1405 and CA_C1408 and CA_C0743

adenosylcobalamin biosynthesis II (aerobic)
1. S-adenosyl-L-methionine:uroporphyrinogen-III C-methyltransferase, EC 2.1.1.107
   S-Adenosyl-L-methionine + UroporphyrinogenIII <-> S-Adenosyl-homocysteine + H+ + Precorrin 1  (cytosol)
   Genes: CA_C0098
2. S-adenosyl-L-methionine:precorrin-1 C-methyltransferase, EC 2.1.1.107
   S-Adenosyl-L-methionine + Precorrin 1 <-> S-Adenosyl-homocysteine + Precorrin 2  (cytosol)
   Genes: CA_C0098

superpathway of methylglyoxal degradation
1. D-lactate dehydrogenase, EC 1.1.-.-, 1.1.2.4, 1.1.5.-
   D-Lactate + Ubiquinone-8 -> Pyruvate + Ubiquinol-8  (cytosol)
   Genes: CA_C2691 and CA_C1543

Transport, extracellular
1. L-lysine reversible transport via proton symport
   L-Lysine [extracellular space] + H+ [extracellular space] <-> L-Lysine [cytosol] + H+ [cytosol]
   Genes: CA_C3164 and CA_C3453 and CA_C3347
2. calcium transport in/out via proton antiporter, EC 2.A.19.-.-
   Ca2+ [extracellular space] + H+ [cytosol] -> Ca2+ [cytosol] + H+ [extracellular space]

Synthesis and degradation of ketone bodies
1. succinyl-CoA:acetoacetate CoA-transferase, EC 2.8.3.5
   Succinyl-CoA + Acetoacetate <-> Succinate + Acetoacetyl-CoA  (cytosol)
   Genes: CA_P0164 and CA_P0163

enterobacterial common antigen biosynthesis
1. UDP-N-acetyl-D-glucosamine:undecaprenyl-phosphate N-acetyl-D-glucosamine phosphotransferase, EC 2.7.8.33
   UDP-N-acetylglucosamine + Undecaprenylphosphate <-> UMP + Undecaprenyl diphospho N-acetyl-glucosamine  (cytosol)
   Genes: CA_C2875

Glycerolipid metabolism
1. ATP:glycerol 3-phosphotransferase, EC 2.7.1.30
   ATP + Glycerol <-> ADP + H+ + Glycerol-3-phosphate  (cytosol)
   Genes: CA_C1321
2. Glycerol:NAD+ oxidoreductase, EC 1.1.1.-, 1.1.1.1, 1.1.1.21
   NAD + Glycerol <-> NADH + H+ + D-Glyceraldehyde  (cytosol)
   Genes: CA_P0035 and CA_P0162 and CA_P0059

L-methionine salvage from L-homocysteine
1. S-methylmethionine homocysteine transmethylase, EC 2.1.1.10
   Homocysteine + S-Methyl-L-methionine <-> 2 L-Methionine + H+  (cytosol)
   Genes: CA_C3348

Tryptophan metabolism
1. 3-(indol-3-yl)pyruvate carboxy-lyase [(2-indol-3-yl)acetaldehyde-forming], EC 4.1.1.43, 4.1.1.74
   H+ + Indolepyruvate -> CO2 + Indoleacetaldehyde  (cytosol)
   Genes: CA_P0025
2. Indole-3-acetamide amidohydrolase, EC 3.5.1.4
   H2O + Indole-3-acetamide -> NH3 + Indoleacetate  (cytosol)
   Genes: CA_C1665

Methionine and cysteine metabolism
1. O-Succinyl-L-homoserine succinate-lyase (adding cysteine), EC 2.5.1.48
   Succinate + H+ + Cystathionine <-> L-Cysteine + O-Succinyl-L-homoserine  (cytosol)
   Genes: CA_C0390

Valine, leucine, and isoleucine metabolism
1. 3-Hydroxy-2-methylpropanoate:NAD+ oxidoreductase, EC 1.1.1.31
   NAD + 3-Hydroxyisobutyrate <-> NADH + H+ + 3-Oxo-2-methylpropanoate  (cytosol)
   Genes: CA_C2009
2. 3-isopropylmalate dehydrogenase
   NAD + 2-Isopropylmalate -> NADH + CO2 + 4MOP  (cytosol)

Central Metabolism
1. 2-oxoglutarate synthase (rev), EC 1.2.7.3
   CO2 + H+ + Succinyl-CoA + Reducedferredoxin <-> CoA + 2-Oxoglutarate + Oxidizedferredoxin  (cytosol)
   Genes: CA_C2459 or CA_C2458

Styrene degradation
1. AMID5, EC 3.5.1.4
   H2O + Acrylamide -> NH3 + Acrylate  (cytosol)
   Genes: CA_C1665

Nucleotide Metabolism
1. adenylate kinase (Inorganic triphosphate)
   AMP + Triphosphate <-> ADP + PPi  (cytosol)
   Genes: CA_C3112

superpathway of histidine, purine, and pyrimidine biosynthesis
1. (S)-dihydroorotate:quinone oxidoreductase, EC 1.3.3.1, 1.3.5.2
   S-Dihydroorotate + Ubiquinone-8 -> Orotate + Ubiquinol-8  (cytosol)
   Genes: CA_C2650 and CA_C2651

Transport, Outer Membrane Porin
1. Potassium uptake, EC 1.A.1.-.-
   K+ [extracellular space] <-> K+ [cytosol]
   Genes: CA_C3726

sedoheptulose bisphosphate bypass
1. ATP:Sedoheptulose 7-phosphate 1-phosphotransferase, EC 2.7.1.11
   ATP + Sedoheptulose7-phosphate <-> ADP + H+ + Sedoheptulose 1,7-bisphosphate  (cytosol)
   Genes: CA_C0517

pyruvate fermentation to ethanol II
1. pyruvate carboxy-lyase (acetaldehyde-forming), EC 4.1.1.1
   Pyruvate + H+ <-> CO2 + Acetaldehyde  (cytosol)
   Genes: CA_P0025

Transport, periplasmatic
1. cellobiose transport via PEP:Pyr PTS
   Phosphoenolpyruvate [cytosol] + CELB [extracellular space] <-> Pyruvate [cytosol] + cellobiose 6-phoshate [cytosol]
   Genes: (CA_C0383 and CA_C0386) or CA_C0384

Teichoic acid biosynthesis
1. trans-hexaprenyltranstransferase, EC 2.5.1.-, 2.5.1.30
   Isopentenyldiphosphate + all-trans-Hexaprenyl diphosphate -> PPi + H+ + all-trans-Heptaprenyl diphosphate  (cytosol)

Fatty Acid Metabolism
1. Fatty acid oxidation (n-C16:1)
   7 H2O + ATP + 7 NAD + 8 CoA + 6 FAD + hexadecenoate -> 7 NADH + PPi + AMP + 8 Acetyl-CoA + 2 H+ + 6 FADH2  (cytosol)

L-lysine biosynthesis I
1. L-Aspartate-4-semialdehyde hydro-lyase (adding pyruvate and cyclizing), EC 4.2.1.52
   Pyruvate + L-Aspartate4-semialdehyde -> 2 H2O + H+ + Dihydrodipicolinate  (cytosol)

L-leucine degradation I
1. 4-methyl-2-oxopentanoate:NAD+ oxidoreductase (CoA-mehtylpropanoylating), EC 1.2.1.25
   NAD + CoA + 4MOP -> NADH + CO2 + Isovaleryl-CoA  (cytosol)

L-isoleucine degradation I
1. (S)-3-methyl-2-oxopentanoate:NAD+ 2-oxidoreductase (CoA-methylbutanoylating), EC 1.2.1.-, 1.2.1.25
   NAD + CoA + 3MOP -> NADH + CO2 + 2-Methylbutyryl-CoA  (cytosol)